One subsystem of Model Exported from COBRA Toolbox (emilpaulitz/PCM), a genome-scale metabolic model of an organism or community that the file does not name: 7 reactions and 7 genes.

1. AICAR transformylase, EC 2.1.2.3
   10-Formyltetrahydrofolate + 5-amino-1-(5-phospho-D-ribosyl)imidazole-4-carboxamide + 11.5596 prot_G00438 → 5,6,7,8-Tetrahydrofolate + 5-Formamidoimidazole-4-carboxamide ribotide  (chloroplast)
   Genes: ATTaz_0_2G34000

2. PRAM_GAR lygase, EC 6.3.4.13
   Adenosine 5-triphosphate + Glycine + 5-phospho-beta-D-ribosylaminium + 1.86111 prot_G00210 → Adenosine 5-diphosphate + Orthophosphate + H+, proton + 5-phosphoribosylglycineamide  (chloroplast)
   Genes: ATTaz_0_1G18610

3. MTHF_nfgar formyltransferase, EC 2.1.2.2
   10-Formyltetrahydrofolate + 5-phosphoribosylglycineamide + 0.187111 prot_G00178 → H+, proton + 5,6,7,8-Tetrahydrofolate + 5-phosphoribosyl-formylglycinamide  (chloroplast)
   Genes: ATTaz_0_1G37500

4. FGAM_L-glutamate amido-ligase, EC 6.3.5.3
   H2O, water + Adenosine 5-triphosphate + Glutamine + 5-phosphoribosyl-formylglycinamide + 713.539 prot_G00129 → Adenosine 5-diphosphate + Orthophosphate + Glutamate + H+, proton + 5-phosphoribosyl-N-formyl glycineamidine  (chloroplast)
   Genes: ATTaz_0_1G65600

5. 2-Formamido-5-phospo-ribosyl acetamide cyclo-ligase, EC 6.3.3.1
   Adenosine 5-triphosphate + 5-phosphoribosyl-N-formyl glycineamidine + 2.395 prot_G00687 → Adenosine 5-diphosphate + Orthophosphate + H+, proton + 5-Aminoimidazole ribonucleotide  (chloroplast)
   Genes: ATTaz_0_3G50510

6. PIMCAR carboxy-lyase, EC 4.1.1.21
   5-Aminoimidazole ribonucleotide + CO2, carbon dioxide + 0.209747 prot_G00418 → H+, proton + 5-amino-1-(5-phosphonato-D-ribosyl)imidazolium-4-carboxylate  (chloroplast)
   Genes: ATTaz_0_2G36570

7. SAICAR synthetase, EC 6.3.2.6
   Adenosine 5-triphosphate + Aspartate + 5-amino-1-(5-phosphonato-D-ribosyl)imidazolium-4-carboxylate + 0.13881 prot_G00864 → Adenosine 5-diphosphate + Orthophosphate + 2 H+, proton + (2S)-2-[5-amino-1-(5-O-phosphonato-beta-D-ribosyl)imidazole-4-carboxamido]succinate  (chloroplast)
   Genes: ATTaz_0_3G30420

Subsystem: IMP synthesis